RNA polymerase - Cedecea neteri M006
KEGG pathway cem03020
Organism: Cedecea neteri M006 (Prokaryotes > Bacteria > Enterobacteria > Cedecea)
Projected from a reference pathway through KEGG orthologs, so not all of it need apply to this organism.
Class: Genetic Information Processing > Transcription

Genes
  rpoB (LH23_06405): DNA-directed RNA polymerase subunit beta [K03043; EC 2.7.7.6]
  LH23_06410: DNA-directed RNA polymerase subunit beta' [K03046; EC 2.7.7.6]
  LH23_03360: DNA-directed RNA polymerase subunit alpha [K03040; EC 2.7.7.6]
  rpoZ (LH23_05490): DNA-directed RNA polymerase subunit omega [K03060; EC 2.7.7.6]
